urea cycle in an organism or community that the file does not name
Subsystem of bin_006 (David-Lee86/min-com-choc), a genome-scale metabolic model of an organism or community that the file does not name. It holds 5 reactions and 8 genes.

reaction | equation | compartment | EC | gene rule | PMID
RXN-13202: carbamoyl-phosphate synthase (ammonia) | 2 ATP + hydrogencarbonate + ammonium => 2 ADP + phosphate + carbamoyl phosphate + 2 H+ | cytosol | - | (bin_006_contig64_276778_279537_+) or (bin_006_contig64_279528_280001_+) | -
ORNCARBAMTRANSFER-RXN: Carbamoyl-phosphate:L-ornithine carbamoyltransferase | L-ornithine + carbamoyl phosphate <=> H+ + L-citrulline + phosphate | cytosol | - | (bin_006_contig63_145841_146551_-) or (bin_006_contig63_141991_142995_-) | -
ARGSUCCINSYN-RXN: L-Citrulline:L-aspartate ligase (AMP-forming) | L-aspartate + L-citrulline + ATP => H+ + L-arginino-succinate + diphosphate + AMP | cytosol | - | bin_006_contig45_82256_83467_+ | -
ARGSUCCINLYA-RXN: N-(L-Argininosuccinate) arginie-lyase | L-arginino-succinate => L-arginine + fumarate | cytosol | - | (bin_006_contig45_83549_83899_+) or (bin_006_contig45_83965_84936_+) | -
ARGINASE-RXN: L-Arginine amidinohydrolase | H2O + L-arginine => urea + L-ornithine | cytosol | - | bin_006_contig33_502096_502305_+ | -

Genes: bin_006_contig64_276778_279537_+, bin_006_contig64_279528_280001_+, bin_006_contig45_83549_83899_+, bin_006_contig45_83965_84936_+, bin_006_contig45_82256_83467_+, bin_006_contig63_145841_146551_-, bin_006_contig63_141991_142995_-, bin_006_contig33_502096_502305_+